One subsystem of No description (dengxiao01/model_contorl), a genome-scale metabolic model of Schizosaccharomyces pombe 972h-: 4 reactions and 8 genes.
The model file names no subsystems; reactions are grouped by the subsystem or pathway that their identifiers have in BiGG, VMH, KEGG or MetaCyc, so a group may be only a fragment of its pathway.

- L-asparagine + H2O ⇌ L-aspartate + NH4(+) in the generic compartment 1. mnxr192440 (EC 3.4.19.5, 3.5.1.1, 3.5.1.26, 3.5.1.38, 3.5.5.4), encoded by SPOM_SPAC186.03 or SPOM_SPAC977.12 or SPOM_SPBPB21E7.09 or SPAP8B6.05c;SPBPB8B6.05c. Rhea 21016, 21017; KEGG R00485; MetaNetX MNXR192440.
- L-asparagine + diphosphate + H(+) + AMP + L-glutamate ⇌ L-aspartate + L-glutamine + ATP + H2O in the generic compartment 1. mnxr153021 (EC 6.3.5.4), encoded by asn1;SPBC119.10. Rhea 12228, 12229; KEGG R00578; MetaNetX MNXR153021.
- D-alanine ⇌ L-alanine in the generic compartment 1. mnxr95693 (EC 2.6.1.21, 5.1.1.1), encoded by alr1;SPCC965.08c or alr2;SPBC359.02. Rhea 20249, 20250; KEGG R00401; MetaNetX MNXR95693.
- L-alanine + 2-oxoglutarate ⇌ pyruvate + L-glutamate in the generic compartment 1. mnxr95698 (EC 2.6.1.1, 2.6.1.2, 2.6.1.5), encoded by alt1. Rhea 19453, 19454; KEGG R00258; MetaNetX MNXR95698.

Subsystem: Alanine and Aspartate Metabolism